One subsystem of Recon3D (draeger-lab/ModelPolisher), a genome-scale metabolic model of Homo sapiens: 164 reactions and 112 genes (part 2 of 2).

88. Cytidylate Kinase (dCMP, dGTP), Nuclear, EC 2.7.4.14
   Deoxyguanosine-5'-Triphosphate + Deoxycytidylic Acid ⇌ Deoxyguanosine-5'-Diphosphate + Deoxycytidine-5'-Diphosphate  (nucleus)
   Genes: CMPK1
   Evidence: PMID 10462544, 11912132

89. Cytidylate Kinase (dCMP, dCTP), Nuclear, EC 2.7.4.14
   Deoxycytidylic Acid + Deoxycytidine-5'-Triphosphate ⇌ 2 Deoxycytidine-5'-Diphosphate  (nucleus)
   Genes: CMPK1
   Evidence: PMID 10462544, 11912132

90. Cytidylate Kinase (dCMP, dATP), Nuclear, EC 2.7.4.14
   Deoxycytidylic Acid + Deoxyadenosine Triphosphate ⇌ Deoxycytidine-5'-Diphosphate + Deoxyadenosine Diphosphate  (nucleus)
   Genes: CMPK1
   Evidence: PMID 10462544, 11912132

91. Nucleoside-Diphosphate Kinase (ATP:dADP), Nuclear, EC 2.7.4.6
   Adenosine Triphosphate + Deoxyadenosine Diphosphate ⇌ Deoxyadenosine Triphosphate + Adenosine Diphosphate  (nucleus)
   Genes: (NME2 and NME1) or (NME1 and NME2)
   Evidence: PMID 7050910
   Note: Many nucleoside diphosphates (eight described) can act as acceptors. While many ribo- and deoxyribonucleoside triphosphates can act as donors, only ATP is chosen as a donor to minimize the number of total reactions.. Presence in the nucleus

92. UMP Kinase (dATP), Nuclear, EC 2.7.4.14
   Deoxyadenosine Triphosphate + Uridine-5'-Monophosphate ⇌ Deoxyadenosine Diphosphate + Uridine Diphosphate  (nucleus)
   Genes: CMPK1
   Evidence: PMID 10462544, 11912132

93. Deoxycytidine Kinase, Nuclear (UTP), EC 2.7.1.74
   Uridine-5'-TrIphosphate + Deoxycytidine ⇌ Proton + Deoxycytidylic Acid + Uridine Diphosphate  (nucleus)
   Genes: DCK
   Evidence: PMID 10387103, 12535661, 9342341
   Note: IT (2.7.1.74)

94. Cytidylate Kinase (dCMP), Nuclear, EC 2.7.4.14
   Adenosine Triphosphate + Deoxycytidylic Acid ⇌ Deoxycytidine-5'-Diphosphate + Adenosine Diphosphate  (nucleus)
   Genes: CMPK1
   Evidence: PMID 10462544, 11912132

95. Cytidylate Kinase (dCMP, GTP), Nuclear, EC 2.7.4.14
   Deoxycytidylic Acid + Guanosine-5'-Triphosphate ⇌ Deoxycytidine-5'-Diphosphate + Guanosine-5'-Diphosphate  (nucleus)
   Genes: CMPK1
   Evidence: PMID 10462544, 11912132

96. Nucleoside-Diphosphate Kinase (ATP:dCDP), Nuclear, EC 2.7.4.6
   Adenosine Triphosphate + Deoxycytidine-5'-Diphosphate ⇌ Deoxycytidine-5'-Triphosphate + Adenosine Diphosphate  (nucleus)
   Genes: (NME2 and NME1) or (NME1 and NME2)
   Evidence: PMID 7050910
   Note: Many nucleoside diphosphates (eight described) can act as acceptors. While many ribo- and deoxyribonucleoside triphosphates can act as donors, only ATP is chosen as a donor to minimize the number of total reactions.. Presence in the nucleus

97. UMP Kinase (dCTP), Nuclear, EC 2.7.4.14
   Deoxycytidine-5'-Triphosphate + Uridine-5'-Monophosphate ⇌ Deoxycytidine-5'-Diphosphate + Uridine Diphosphate  (nucleus)
   Genes: CMPK1
   Evidence: PMID 10462544, 11912132

98. Nucleoside-Diphosphate Kinase (ATP:UDP), Nuclear, EC 2.7.4.6
   Adenosine Triphosphate + Uridine Diphosphate ⇌ Uridine-5'-TrIphosphate + Adenosine Diphosphate  (nucleus)
   Genes: (NME2 and NME1) or (NME1 and NME2)
   Note: Many nucleoside diphosphates (eight described) can act as acceptors. While many ribo- and deoxyribonucleoside triphosphates can act as donors, only ATP is chosen as a donor to minimize the number of total reactions.

99. UMP Kinase (UTP), Nuclear, EC 2.7.4.14
   Uridine-5'-TrIphosphate + Uridine-5'-Monophosphate ⇌ 2 Uridine Diphosphate  (nucleus)
   Genes: CMPK1
   Evidence: PMID 10462544, 11912132

100. UMP Kinase (GTP), Nuclear, EC 2.7.4.14
   Guanosine-5'-Triphosphate + Uridine-5'-Monophosphate ⇌ Uridine Diphosphate + Guanosine-5'-Diphosphate  (nucleus)
   Genes: CMPK1
   Evidence: PMID 10462544, 11912132

101. Nucleoside-Diphosphate Kinase (ATP:GDP), Nuclear, EC 2.7.4.6
   Adenosine Triphosphate + Guanosine-5'-Diphosphate ⇌ Adenosine Diphosphate + Guanosine-5'-Triphosphate  (nucleus)
   Genes: (NME2 and NME1) or (NME1 and NME2)
   Evidence: PMID 15242782
   Note: Many nucleoside diphosphates (eight described) can act as acceptors. While many ribo- and deoxyribonucleoside triphosphates can act as donors, only ATP is chosen as a donor to minimize the number of total reactions.

102. UMP Kinase (dGTP), Nuclear, EC 2.7.4.14
   Deoxyguanosine-5'-Triphosphate + Uridine-5'-Monophosphate ⇌ Deoxyguanosine-5'-Diphosphate + Uridine Diphosphate  (nucleus)
   Genes: CMPK1
   Evidence: PMID 10462544, 11912132

103. Nucleoside-Diphosphate Kinase (ATP:dGDP), Nuclear, EC 2.7.4.6
   Adenosine Triphosphate + Deoxyguanosine-5'-Diphosphate ⇌ Deoxyguanosine-5'-Triphosphate + Adenosine Diphosphate  (nucleus)
   Genes: (NME2 and NME1) or (NME1 and NME2)
   Evidence: PMID 7050910
   Note: Many nucleoside diphosphates (eight described) can act as acceptors. While many ribo- and deoxyribonucleoside triphosphates can act as donors, only ATP is chosen as a donor to minimize the number of total reactions.. Presence in the nucleus

104. UMP Kinase, Nuclear, EC 2.7.4.14
   Adenosine Triphosphate + Uridine-5'-Monophosphate ⇌ Uridine Diphosphate + Adenosine Diphosphate  (nucleus)
   Genes: CMPK1
   Evidence: PMID 10462544, 11912132

105. Deoxycytidine Kinase, Nuclear (ATP), EC 2.7.1.74
   Adenosine Triphosphate + Deoxycytidine ⇌ Proton + Deoxycytidylic Acid + Adenosine Diphosphate  (nucleus)
   Genes: DCK
   Evidence: PMID 10387103, 12535661, 9342341
   Note: IT (2.7.1.74)

106. Deoxyadenosine Deaminase, Extracellular, EC 3.5.4.4
   Proton + Water + 2-Deoxyadenosine → Ammonium + Deoxyinosine  (extracellular space)
   Genes: ADA
   Evidence: PMID 12381379, 15016824
   Note: adenosine deaminase has been found on cell surface in human (Gonzales-Gronow et al, JBC, 2004,279,20993-20998). IT

107. Deoxycytidine Kinase, Mitochondrial (ATP), EC 2.7.1.74
   Adenosine Triphosphate + Deoxycytidine ⇌ Proton + Adenosine Diphosphate + Deoxycytidylic Acid  (mitochondrion)
   Evidence: PMID 265735
   Note: IT (2.7.1.74)

108. Deoxycytidine Deaminase, Nuclear, EC 3.5.4.14
   Water + Proton + Deoxycytidine → Ammonium + Deoxyuridine  (nucleus)
   Genes: AICDA
   Evidence: PMID 15087440

109. Deoxyguanosine Kinase, EC 2.7.1.113
   Adenosine Triphosphate + Deoxyguanosine → Proton + Adenosine Diphosphate + Dgmp  (mitochondrion)
   Genes: DGUOK or DGUOK or DGUOK or DGUOK or DGUOK
   Evidence: PMID 12535661, 8692979

110. Deoxyguanylate Kinase (dGMP:dATP), Mitochondrial, EC 2.7.4.8
   Deoxyadenosine Triphosphate + Dgmp ⇌ Deoxyadenosine Diphosphate + Deoxyguanosine-5'-Diphosphate  (mitochondrion)
   Note: Added EC- JLR IT

111. Nucleoside-Diphosphate Kinase (ATP:dADP), Mitochondrial, EC 2.7.4.6
   Adenosine Triphosphate + Deoxyadenosine Diphosphate → Adenosine Diphosphate + Deoxyadenosine Triphosphate  (mitochondrion)
   Genes: NME4 or NME6
   Evidence: PMID 9099850
   Note: Many nucleoside diphosphates (eight described) can act as acceptors. While many ribo- and deoxyribonucleoside triphosphates can act as donors, only ATP is chosen as a donor to minimize the number of total reactions.

112. Nucleoside-Diphosphate Kinase (ATP:dGDP), Mitochondrial, EC 2.7.4.6
   Adenosine Triphosphate + Deoxyguanosine-5'-Diphosphate → Adenosine Diphosphate + Deoxyguanosine-5'-Triphosphate  (mitochondrion)
   Genes: NME4 or NME6
   Evidence: PMID 9099850
   Note: Many nucleoside diphosphates (eight described) can act as acceptors. While many ribo- and deoxyribonucleoside triphosphates can act as donors, only ATP is chosen as a donor to minimize the number of total reactions.

113. Deoxyuridine Kinase (ATP:Deoxyuridine), EC 2.7.1.21
   Adenosine Triphosphate + Deoxyuridine → Proton + Adenosine Diphosphate + Deoxyuridine-5'-Monophosphate  (cytosol)
   Genes: TK1 or TK2
   Evidence: PMID 12535661, 9342341

114. Nucleoside-Diphosphatase (IDP), Extracellular, EC 3.6.1.6
   Water + Inosine-5'-Diphosphate → Proton + Orthophosphate + Inosine-5'-Monophosphate  (extracellular space)
   Genes: CANT1 or ENTPD1 or ENTPD8 or ENTPD3
   Evidence: PMID 12234496, 12600208

115. Nucleoside-Diphosphatase (UDP), Endoplasmic Reticulum, EC 3.6.1.6
   Water + Uridine Diphosphate → Proton + Orthophosphate + Uridine-5'-Monophosphate  (endoplasmic reticulum)
   Genes: CANT1 or ENTPD5 or ENTPD4
   Evidence: PMID 10369669

116. Nucleoside-Diphosphatase (UDP), Golgi Apparatus, EC 3.6.1.6
   Uridine Diphosphate + Water → Proton + Orthophosphate + Uridine-5'-Monophosphate  (Golgi apparatus)
   Genes: ENTPD4
   Evidence: PMID 10393803, 10858452, 9556635

117. Nucleoside-Diphosphatase (UTP), Extracellular, EC 3.6.1.6
   Water + Uridine-5'-TrIphosphate → Proton + Orthophosphate + Uridine Diphosphate  (extracellular space)
   Genes: CANT1 or ENTPD1 or ENTPD8 or ENTPD3
   Evidence: PMID 12234496, 12600208

118. Nucleoside-Diphosphatase (UDP), Extracellular, EC 3.6.1.6
   Water + Uridine Diphosphate → Proton + Orthophosphate + Uridine-5'-Monophosphate  (extracellular space)
   Genes: CANT1 or ENTPD1 or ENTPD8 or ENTPD3
   Evidence: PMID 12600208

119. 5'-Nucleotidase (UMP), Extracellular, EC 3.1.3.5
   Water + Uridine-5'-Monophosphate → Orthophosphate + Uridine  (extracellular space)
   Genes: NT5E
   Evidence: PMID 2840110
   Note: Wide specificity for 5'-nucleotides Also see EC 3.1.3.31

120. Nucleoside-Diphosphate Kinase (ATP:DIDP), EC 2.7.4.6
   Adenosine Triphosphate + Deoxyinosine-5'-Diphosphate ⇌ Adenosine Diphosphate + Deoxyinosine-5'-Triphosphate  (cytosol)
   Genes: (NME3) or (NME2 and NME1) or (NME6) or (NME7) or (NME7) or (NME2 and NME1)
   Evidence: PMID 7050910
   Note: Many nucleoside diphosphates (eight described) can act as acceptors. While many ribo- and deoxyribonucleoside triphosphates can act as donors, only ATP is chosen as a donor to minimize the number of total reactions.

121. Nucleoside Triphosphate Pyrophosphorylase (dITP), EC 3.6.1.19
   Water + Deoxyinosine-5'-Triphosphate → Proton + Diphosphate + 2-Deoxyinosine 5-Phosphate  (cytosol)
   Genes: ITPA or ITPA
   Evidence: PMID 11278832

122. 5'-Nucleotidase (DIMP), EC 3.1.3.5
   Water + 2-Deoxyinosine 5-Phosphate → Orthophosphate + Deoxyinosine  (cytosol)
   Genes: NT5C or PHEX
   Evidence: PMID 10899995
   Note: Wide specificity for 5'-nucleotides Also see EC 3.1.3.31

123. Nucleoside-Diphosphate Kinase (ATP:DIDP), Nuclear, EC 2.7.4.6
   Adenosine Triphosphate + Deoxyinosine-5'-Diphosphate ⇌ Adenosine Diphosphate + Deoxyinosine-5'-Triphosphate  (nucleus)
   Genes: (NME2 and NME1) or (NME1 and NME2)
   Evidence: PMID 7050910
   Note: Many nucleoside diphosphates (eight described) can act as acceptors. While many ribo- and deoxyribonucleoside triphosphates can act as donors, only ATP is chosen as a donor to minimize the number of total reactions. . Presence in the nucleus

124. Nucleoside-Diphosphate Kinase (ATP:dTDP), Mitochondrial, EC 2.7.4.6
   Adenosine Triphosphate + Deoxythymidine-5'-Diphosphate → Adenosine Diphosphate + Deoxythymidine-5'-Triphosphate  (mitochondrion)
   Genes: NME4
   Evidence: PMID 9099850
   Note: Many nucleoside diphosphates (eight described) can act as acceptors. While many ribo- and deoxyribonucleoside triphosphates can act as donors, only ATP is chosen as a donor to minimize the number of total reactions.

125. Nucleoside-Diphosphate Kinase (ATP:dTDP), Nuclear, EC 2.7.4.6
   Adenosine Triphosphate + Deoxythymidine-5'-Diphosphate ⇌ Adenosine Diphosphate + Deoxythymidine-5'-Triphosphate  (nucleus)
   Genes: (NME2 and NME1) or (NME1 and NME2)
   Evidence: PMID 7050910
   Note: Many nucleoside diphosphates (eight described) can act as acceptors. While many ribo- and deoxyribonucleoside triphosphates can act as donors, only ATP is chosen as a donor to minimize the number of total reactions.. Presence in the nucleus

126. Nucleoside-Diphosphate Kinase (ATP:dUDP), Nuclear, EC 2.7.4.6
   Adenosine Triphosphate + Deoxyuridine-5'-Diphosphate ⇌ Adenosine Diphosphate + Deoxyuridine-5'-Triphosphate  (nucleus)
   Genes: (NME2 and NME1) or (NME1 and NME2)
   Evidence: PMID 7050910
   Note: Many nucleoside diphosphates (eight described) can act as acceptors. While many ribo- and deoxyribonucleoside triphosphates can act as donors, only ATP is chosen as a donor to minimize the number of total reactions.. Presence in the nucleus

127. DUTP Diphosphatase, Nuclear, EC 3.6.1.23
   Water + Deoxyuridine-5'-Triphosphate → Diphosphate + Proton + Deoxyuridine-5'-Monophosphate  (nucleus)
   Genes: DUT
   Evidence: PMID 12799180, 8631816, 9070952

128. Nucleoside-Diphosphate Kinase (ATP:dCDP), Mitochondrial, EC 2.7.4.6
   Adenosine Triphosphate + Deoxycytidine-5'-Diphosphate → Adenosine Diphosphate + Deoxycytidine-5'-Triphosphate  (mitochondrion)
   Genes: NME4
   Evidence: PMID 9099850
   Note: Many nucleoside diphosphates (eight described) can act as acceptors. While many ribo- and deoxyribonucleoside triphosphates can act as donors, only ATP is chosen as a donor to minimize the number of total reactions.

129. Nucleoside-Diphosphate Kinase (ATP:IDP), Nuclear, EC 2.7.4.6
   Adenosine Triphosphate + Inosine-5'-Diphosphate ⇌ Adenosine Diphosphate + Iinosine-5'-Triphosphate  (nucleus)
   Genes: (NME2 and NME1) or (NME1 and NME2)

130. 5'-Nucleotidase (CMP), Extracellular, EC 3.1.3.5
   Water + Cytidine 5'-Monophosphate → Orthophosphate + Cytidine  (extracellular space)
   Genes: NT5E or NT5C
   Evidence: PMID 8450671
   Note: Wide specificity for 5'-nucleotides Also see EC 3.1.3.31

131. 5'-Nucleotidase (AMP), Extracellular, EC 3.1.3.5
   Water + Adenosine Monophosphate → Adenosine + Orthophosphate  (extracellular space)
   Genes: NT5E or NT5C
   Evidence: PMID 14578500
   Note: Wide specificity for 5'-nucleotides Also see EC 3.1.3.31

132. Nucleoside-Triphosphatase (GTP), EC 3.6.1.15
   Water + Guanosine-5'-Triphosphate → Proton + Orthophosphate + Guanosine-5'-Diphosphate  (extracellular space)
   Genes: CANT1 or ENTPD1 or ENTPD8 or ENTPD3
   Evidence: PMID 12234496, 12600208

133. Nucleoside-Diphosphatase (GDP), Extracellular, EC 3.6.1.6
   Water + Guanosine-5'-Diphosphate → Proton + Orthophosphate + Guanosine-5'-Monophosphate  (extracellular space)
   Genes: CANT1 or ENTPD1 or ENTPD8 or ENTPD3
   Evidence: PMID 12234496, 12600208
   Note: EC is 3.6.1.42? NCD

134. 5'-Nucleotidase (GMP), Extracellular, EC 3.1.3.5
   Water + Guanosine-5'-Monophosphate → Orthophosphate + Guanosine  (extracellular space)
   Genes: NT5E or NT5C
   Evidence: PMID 16325434
   Note: Wide specificity for 5'-nucleotides Also see EC 3.1.3.31

135. 3', 5'-Cyclic-Nucleotide Phosphodiesterase, Golgi, EC 3.1.4.17
   Water + 3,5-Cyclic Adenosine Monophosphate → Proton + Adenosine Monophosphate  (Golgi apparatus)
   Genes: PDE10A

136. 3', 5'-Cyclic-Nucleotide Phosphodiesterase, Golgi, EC 3.1.4.17
   Water + 3,5-Cyclic Guanosine Monophosphate → Proton + Guanosine-5'-Monophosphate  (Golgi apparatus)
   Genes: PDE10A
   Evidence: PMID 14604994

137. 3', 5'-Cyclic-Nucleotide Phosphodiesterase, Nucleus, EC 3.1.4.17
   3,5-Cyclic Guanosine Monophosphate + Water → Proton + Guanosine-5'-Monophosphate  (nucleus)
   Genes: PDE9A
   Evidence: PMID 12565835, 14527714, 9624146

138. Sulfate Adenylyltransferase, EC 2.7.7.4
   Proton + Adenosine Triphosphate + Sulfate → Diphosphate + 5-Adenylyl Sulfate  (cytosol)
   Genes: PAPSS2 or PAPSS1
   Evidence: PMID 11931637, 12716056

139. Adenylyl-Sulfate Kinase, EC 2.7.1.25
   Adenosine Triphosphate + 5-Adenylyl Sulfate → Proton + Adenosine Diphosphate + 3'-Phosphoadenylyl Sulfate  (cytosol)
   Genes: PAPSS2 or PAPSS1
   Evidence: PMID 11931637, 12716056

140. 3', 5'-Bisphosphate Nucleotidase (Paps), EC 3.1.3.7
   Water + 3'-Phosphoadenylyl Sulfate → Orthophosphate + 5-Adenylyl Sulfate  (cytosol)
   Genes: BPNT1
   Evidence: PMID 10224133

141. Hypoxanthine:Oxygen Oxidoreductase, EC 1.17.3.2
   Water + Oxygen + Hypoxanthine → Hydrogen Peroxide + Xanthine  (cytosol)
   Genes: XDH
   Evidence: PMID 11993848, 1643670, 3010873, 8343533

142. Adenylate Kinase, EC 2.7.4.3
   Adenosine Triphosphate + Adenosine Monophosphate ⇌ 2 Adenosine Diphosphate  (cytosol)
   Genes: AK7 or AK1 or AK5 or AK5 or AK2

143. 3', 5'-Bisphosphate Nucleotidase, EC 3.1.3.7
   Water + Adenosine 3,5-Bismonophosphate → Orthophosphate + Adenosine Monophosphate  (cytosol)
   Genes: BPNT1
   Evidence: PMID 10224133

144. Deoxyuridine Phosphorylase, EC 2.4.2.1, 2.4.2.2, 2.4.2.3
   Orthophosphate + Deoxyuridine ⇌ 2-Deoxy-D-Ribose 1-Phosphate + Uracil  (cytosol)
   Genes: PNP or UPP2
   Evidence: PMID 11278417, 12849978, 6087295, 9305963

145. Nucleoside-Diphosphate Kinase (ATP:IDP), EC 2.7.4.6
   Adenosine Triphosphate + Inosine-5'-Diphosphate ⇌ Adenosine Diphosphate + Iinosine-5'-Triphosphate  (cytosol)
   Genes: (NME3) or (NME2 and NME1) or (NME6) or (NME7) or (NME7) or (NME2 and NME1)

146. Nucleoside Triphosphate Pyrophosphorylase (ITP), EC 3.6.1.19
   Water + Iinosine-5'-Triphosphate → Proton + Diphosphate + Inosine-5'-Monophosphate  (cytosol)
   Genes: ITPA or ITPA
   Evidence: PMID 11278832

147. Thymidine Kinase (ATP:Thymidine), EC 2.7.1.145, 2.7.1.21
   Adenosine Triphosphate + Thymidine → Proton + Adenosine Diphosphate + Deoxythymidine-5'-Phosphate  (cytosol)
   Genes: TK2 or TK1

148. 5'-Nucleotidase (AMP), EC 3.1.3.5
   Water + Adenosine Monophosphate → Orthophosphate + Adenosine  (cytosol)
   Genes: NT5C2 or NT5C1B or NT5C1B or NT5C or NT5C1A or NT5C3A
   Evidence: PMID 11133996
   Note: Wide specificity for 5'-nucleotides Also see EC 3.1.3.31

149. Adenosine Kinase, EC 2.7.1.20, 2.7.1.74
   Adenosine Triphosphate + Adenosine → Proton + Adenosine Diphosphate + Adenosine Monophosphate  (cytosol)
   Genes: ADK or ADK

150. ADPribose Diphosphatase, EC 3.6.1.13
   Water + Adenosine-5'-Diphosphate-Ribose → 2 Proton + Adenosine Monophosphate + Alpha-D-Ribose 5-Phosphate  (cytosol)
   Genes: NUDT5
   Evidence: PMID 10567213, 10722730, 12717453

151. Adentylate Kinase (GTP), EC 2.7.4.10, 2.7.4.4
   Adenosine Monophosphate + Guanosine-5'-Triphosphate ⇌ Adenosine Diphosphate + Guanosine-5'-Diphosphate  (mitochondrion)
   Genes: AK3
   Evidence: PMID 11485571

152. Nucleoside-Diphosphate Kinase (ATP:GDP), Mitochondrial, EC 2.7.4.6
   Adenosine Triphosphate + Guanosine-5'-Diphosphate ⇌ Adenosine Diphosphate + Guanosine-5'-Triphosphate  (mitochondrion)
   Genes: NME4 or NME6
   Evidence: PMID 9099850
   Note: Many nucleoside diphosphates (eight described) can act as acceptors. While many ribo- and deoxyribonucleoside triphosphates can act as donors, only ATP is chosen as a donor to minimize the number of total reactions.

153. Deoxyadenosine Deaminase, EC 3.5.4.4
   Water + Proton + 2-Deoxyadenosine → Ammonium + Deoxyinosine  (cytosol)
   Genes: ADA
   Evidence: PMID 12381379, 15016824

154. Deoxyadenosine Kinase, EC 2.7.1.76
   Adenosine Triphosphate + 2-Deoxyadenosine → Proton + Adenosine Diphosphate + Deoxyadenosine Monophosphate  (cytosol)
   Evidence: PMID 6317685
   Note: Deoxyguanosine can also act as acceptor. Possibly identical with EC 2.7.1.74 deoxycytidine kinase.

155. 5'-Nucleotidase (dAMP), EC 3.1.3.5
   Water + Deoxyadenosine Monophosphate → Orthophosphate + 2-Deoxyadenosine  (cytosol)
   Genes: NT5C2 or NT5C or NT5C1B or NT5C1B or NT5C1A or NT5C3A or NT5E
   Evidence: PMID 8450671
   Note: Wide specificity for 5'-nucleotides Also see EC 3.1.3.31

156. Deoxyuridine Kinase (ATP:Deoxyuridine), Mitochondrial, EC 2.7.1.21
   Adenosine Triphosphate + Deoxyuridine → Proton + Adenosine Diphosphate + Deoxyuridine-5'-Monophosphate  (mitochondrion)
   Genes: TK2
   Evidence: PMID 12535661, 9342341

157. 5'-Nucleotidase (dUMP), Mitochondrial, EC 3.1.3.5
   Water + Deoxyuridine-5'-Monophosphate → Orthophosphate + Deoxyuridine  (mitochondrion)
   Genes: NT5M
   Evidence: PMID 10899995
   Note: Wide specificity for 5'-nucleotides Also see EC 3.1.3.31

158. Uridylate Kinase (dUMP), Mitochondrial, EC 2.7.4.14
   Adenosine Triphosphate + Deoxyuridine-5'-Monophosphate ⇌ Adenosine Diphosphate + Deoxyuridine-5'-Diphosphate  (mitochondrion)
   Genes: DTYMK
   Evidence: PMID 17999954

159. Nucleoside-Diphosphate Kinase (ATP:dUDP), Mitochondrial, EC 2.7.4.6
   Adenosine Triphosphate + Deoxyuridine-5'-Diphosphate ⇌ Adenosine Diphosphate + Deoxyuridine-5'-Triphosphate  (mitochondrion)
   Genes: NME4 or NME6
   Evidence: PMID 9099850
   Note: Many nucleoside diphosphates (eight described) can act as acceptors. While many ribo- and deoxyribonucleoside triphosphates can act as donors, only ATP is chosen as a donor to minimize the number of total reactions.

160. DUTP Diphosphatase, EC 3.6.1.23
   Water + Deoxyuridine-5'-Triphosphate → Proton + Diphosphate + Deoxyuridine-5'-Monophosphate  (mitochondrion)
   Genes: DUT or ITPA
   Evidence: PMID 12799180, 8631816, 9070952

161. 5'-Nucleotidase (dTMP), Mitochondrial, EC 3.1.3.5
   Water + Deoxythymidine-5'-Phosphate → Orthophosphate + Thymidine  (mitochondrion)
   Genes: NT5M
   Evidence: PMID 10899995
   Note: Wide specificity for 5'-nucleotides Also see EC 3.1.3.31

162. Thymidine Kinase (ATP:Thymidine), EC 2.7.1.21
   Adenosine Triphosphate + Thymidine → Proton + Adenosine Diphosphate + Deoxythymidine-5'-Phosphate  (mitochondrion)
   Genes: TK2
   Evidence: PMID 12535661, 9342341

163. ATP:Deoxyguanosine 5-Phosphotransferase, EC 2.7.1.113
   Adenosine Triphosphate + Deoxyguanosine → Proton + Adenosine Diphosphate + Dgmp  (cytosol)
   Genes: DGUOK
   Evidence: PMID 15748706

164. 5'-Nucleotidase (dGMP), EC 3.1.3.5
   Water + Dgmp → Orthophosphate + Deoxyguanosine  (cytosol)
   Genes: NT5C2 or NT5C or NT5C1B or NT5C1B or NT5C1A or NT5C3A or NT5E
   Evidence: PMID 10899995
   Note: Wide specificity for 5'-nucleotides Also see EC 3.1.3.31

Subsystem: Nucleotide interconversion